One subsystem of Ruminococcus flavefaciens FD-1 (cgj-tang/MAMBO_MCMC_run), a genome-scale metabolic model of Ruminococcus flavefaciens: 58 reactions and 38 genes.
The model file names no subsystems; reactions are grouped by the subsystem or pathway that their identifiers have in BiGG, VMH, KEGG or MetaCyc, so a group may be only a fragment of its pathway.

- Acetoacetyl-ACP + H+ + NADPH ⇌ (3R)-3-Hydroxyacyl-[acyl-carrier protein] + NADP+ in the cytosol. 3-oxoacyl-[acyl-carrier-protein] reductase (n-C4:0) (EC 1.1.1.100), encoded by g.2724.peg.1855 or g.2724.peg.138 or g.2724.peg.2613 or g.2724.peg.612 or g.2724.peg.1390 or g.2724.peg.830.
- (3R)-3-Hydroxyacyl-[acyl-carrier protein] → But-2-enoyl-[acyl-carrier protein] + H2O in the cytosol. 3-hydroxyacyl-[acyl-carrier-protein] dehydratase (n-C4:0) (EC 4.2.1.59), no gene assigned.
- But-2-enoyl-[acyl-carrier protein] + H+ + NADH → Butyryl-ACP (n-C4:0ACP) + NAD+ in the cytosol. enoyl-[acyl-carrier-protein] reductase (NADH) (n-C4:0) (EC 1.3.1.9), no gene assigned.
- Butyryl-ACP (n-C4:0ACP) + H+ + Malonyl-[acyl-carrier protein] → 3-Oxohexanoyl-[acyl-carrier protein] + acyl carrier protein + CO2 in the cytosol. 3-oxoacyl-[acyl-carrier-protein] synthase (n-C6:0) (EC 2.3.1.41), encoded by (g.2724.peg.864 or g.2724.peg.18) and g.2724.peg.25.
- 3-Oxohexanoyl-[acyl-carrier protein] + H+ + NADPH ⇌ (R)-3-Hydroxyhexanoyl-[acyl-carrier protein] + NADP+ in the cytosol. 3-oxoacyl-[acyl-carrier-protein] reductase (n-C6:0) (EC 1.1.1.100), encoded by g.2724.peg.830 or g.2724.peg.612 or g.2724.peg.1390 or g.2724.peg.2613 or g.2724.peg.138 or g.2724.peg.1855.
- (R)-3-Hydroxyhexanoyl-[acyl-carrier protein] → H2O + trans-Hex-2-enoyl-[acyl-carrier protein] in the cytosol. 3-hydroxyacyl-[acyl-carrier-protein] dehydratase (n-C6:0) (EC 4.2.1.59), no gene assigned.
- H+ + NADH + trans-Hex-2-enoyl-[acyl-carrier protein] → Hexanoyl-ACP (n-C6:0ACP) + NAD+ in the cytosol. enoyl-[acyl-carrier-protein] reductase (NADH) (n-C6:0) (EC 1.3.1.9), no gene assigned.
- H+ + Hexanoyl-ACP (n-C6:0ACP) + Malonyl-[acyl-carrier protein] → 3-Oxooctanoyl-[acyl-carrier protein] + acyl carrier protein + CO2 in the cytosol. 3-oxoacyl-[acyl-carrier-protein] synthase (n-C8:0) (EC 2.3.1.41), encoded by g.2724.peg.25 and (g.2724.peg.18 or g.2724.peg.864).
- 3-Oxooctanoyl-[acyl-carrier protein] + H+ + NADPH ⇌ (R)-3-Hydroxyoctanoyl-[acyl-carrier protein] + NADP+ in the cytosol. 3-oxoacyl-[acyl-carrier-protein] reductase (n-C8:0) (EC 1.1.1.100), encoded by g.2724.peg.2613 or g.2724.peg.138 or g.2724.peg.1855 or g.2724.peg.830 or g.2724.peg.1390 or g.2724.peg.612.
- (R)-3-Hydroxyoctanoyl-[acyl-carrier protein] → H2O + trans-Oct-2-enoyl-[acyl-carrier protein] in the cytosol. 3-hydroxyacyl-[acyl-carrier-protein] dehydratase (n-C8:0) (EC 4.2.1.59), no gene assigned.
- H+ + NADH + trans-Oct-2-enoyl-[acyl-carrier protein] → NAD+ + Octanoyl-ACP (n-C8:0ACP) in the cytosol. enoyl-[acyl-carrier-protein] reductase (NADH) (n-C8:0) (EC 1.3.1.9), no gene assigned.
- H+ + Malonyl-[acyl-carrier protein] + Octanoyl-ACP (n-C8:0ACP) → 3-Oxodecanoyl-[acyl-carrier protein] + acyl carrier protein + CO2 in the cytosol. 3-oxoacyl-[acyl-carrier-protein] synthase (n-C10:0) (EC 2.3.1.41), encoded by (g.2724.peg.864 or g.2724.peg.18) and g.2724.peg.25.
- 3-Oxodecanoyl-[acyl-carrier protein] + H+ + NADPH ⇌ (R)-3-Hydroxydecanoyl-[acyl-carrier protein] + NADP+ in the cytosol. 3-oxoacyl-[acyl-carrier-protein] reductase (n-C10:0) (EC 1.1.1.100), encoded by g.2724.peg.830 or g.2724.peg.1390 or g.2724.peg.612 or g.2724.peg.2613 or g.2724.peg.138 or g.2724.peg.1855.
- (R)-3-Hydroxydecanoyl-[acyl-carrier protein] → H2O + trans-Dec-2-enoyl-[acyl-carrier protein] in the cytosol. 3-hydroxyacyl-[acyl-carrier-protein] dehydratase (n-C10:0) (EC 4.2.1.59), no gene assigned.
- H+ + NADH + trans-Dec-2-enoyl-[acyl-carrier protein] → Decanoyl-ACP (n-C10:0ACP) + NAD+ in the cytosol. enoyl-[acyl-carrier-protein] reductase (NADH) (n-C10:0) (EC 1.3.1.9), no gene assigned.
- Decanoyl-ACP (n-C10:0ACP) + H+ + Malonyl-[acyl-carrier protein] → 3-Oxododecanoyl-[acyl-carrier protein] + acyl carrier protein + CO2 in the cytosol. 3-oxoacyl-[acyl-carrier-protein] synthase (n-C12:0) (EC 2.3.1.41), encoded by g.2724.peg.25 and (g.2724.peg.864 or g.2724.peg.18).
- 3-Oxododecanoyl-[acyl-carrier protein] + H+ + NADPH ⇌ (R)-3-Hydroxydodecanoyl-[acyl-carrier protein] + NADP+ in the cytosol. 3-oxoacyl-[acyl-carrier-protein] reductase (n-C12:0) (EC 1.1.1.100), encoded by g.2724.peg.1855 or g.2724.peg.2613 or g.2724.peg.138 or g.2724.peg.612 or g.2724.peg.1390 or g.2724.peg.830.
- (R)-3-Hydroxydodecanoyl-[acyl-carrier protein] → H2O + trans-Dodec-2-enoyl-[acyl-carrier protein] in the cytosol. 3-hydroxyacyl-[acyl-carrier-protein] dehydratase (n-C12:0) (EC 4.2.1.59), no gene assigned.
- H+ + NADH + trans-Dodec-2-enoyl-[acyl-carrier protein] → Dodecanoyl-ACP (n-C12:0ACP) + NAD+ in the cytosol. enoyl-[acyl-carrier-protein] reductase (NADH) (n-C12:0) (EC 1.3.1.9), no gene assigned.
- Dodecanoyl-ACP (n-C12:0ACP) + H+ + Malonyl-[acyl-carrier protein] → 3-Oxotetradecanoyl-[acyl-carrier protein] + acyl carrier protein + CO2 in the cytosol. 3-oxoacyl-[acyl-carrier-protein] synthase (n-C14:0) (EC 2.3.1.41), encoded by (g.2724.peg.864 or g.2724.peg.18) and g.2724.peg.25.
- 3-Oxotetradecanoyl-[acyl-carrier protein] + H+ + NADPH ⇌ (R)-3-Hydroxytetradecanoyl-[acyl-carrier protein] + NADP+ in the cytosol. 3-oxoacyl-[acyl-carrier-protein] reductase (n-C14:0) (EC 1.1.1.100), encoded by g.2724.peg.830 or g.2724.peg.612 or g.2724.peg.1390 or g.2724.peg.138 or g.2724.peg.2613 or g.2724.peg.1855.
- (R)-3-Hydroxytetradecanoyl-[acyl-carrier protein] → H2O + trans-Tetradec-2-enoyl-[acyl-carrier protein] in the cytosol. 3-hydroxyacyl-[acyl-carrier-protein] dehydratase (n-C14:0) (EC 4.2.1.59), no gene assigned.
- H+ + NADH + trans-Tetradec-2-enoyl-[acyl-carrier protein] → Myristoyl-ACP (n-C14:0ACP) + NAD+ in the cytosol. enoyl-[acyl-carrier-protein] reductase (NADH) (n-C14:0) (EC 1.3.1.9), no gene assigned.
- H+ + Malonyl-[acyl-carrier protein] + Myristoyl-ACP (n-C14:0ACP) → 3-Oxohexadecanoyl-[acyl-carrier protein] + acyl carrier protein + CO2 in the cytosol. 3-oxoacyl-[acyl-carrier-protein] synthase (n-C16:0) (EC 2.3.1.41), encoded by g.2724.peg.25 and (g.2724.peg.18 or g.2724.peg.864).
- 3-Oxohexadecanoyl-[acyl-carrier protein] + H+ + NADPH ⇌ R-3-hydroxypalmitoyl-[acyl-carrier protein] + NADP+ in the cytosol. 3-oxoacyl-[acyl-carrier-protein] reductase (n-C16:0) (EC 1.1.1.100), encoded by g.2724.peg.830 or g.2724.peg.612 or g.2724.peg.1390 or g.2724.peg.2613 or g.2724.peg.138 or g.2724.peg.1855.
- R-3-hydroxypalmitoyl-[acyl-carrier protein] → H2O + trans-Hexadec-2-enoyl-[acyl-carrier protein] in the cytosol. 3-hydroxyacyl-[acyl-carrier-protein] dehydratase (n-C16:0) (EC 4.2.1.59), no gene assigned.
- H+ + NADH + trans-Hexadec-2-enoyl-[acyl-carrier protein] → NAD+ + Palmitoyl-ACP (n-C16:0ACP) in the cytosol. enoyl-[acyl-carrier-protein] reductase (NADH) (n-C16:0) (EC 1.3.1.9), no gene assigned.
- H+ + Malonyl-[acyl-carrier protein] + Palmitoyl-ACP (n-C16:0ACP) → 3-Oxooctadecanoyl-[acyl-carrier protein] + acyl carrier protein + CO2 in the cytosol. 3-oxoacyl-[acyl-carrier-protein] synthase (n-C18:0) (EC 2.3.1.41), encoded by (g.2724.peg.864 or g.2724.peg.18) and g.2724.peg.25.
- 3-Oxooctadecanoyl-[acyl-carrier protein] + H+ + NADPH ⇌ (R)-3-Hydroxyoctadecanoyl-[acyl-carrier protein] + NADP+ in the cytosol. 3-oxoacyl-[acyl-carrier-protein] reductase (n-C18:0) (EC 1.1.1.100), encoded by g.2724.peg.612 or g.2724.peg.1390 or g.2724.peg.830 or g.2724.peg.1855 or g.2724.peg.138 or g.2724.peg.2613.
- (R)-3-Hydroxyoctadecanoyl-[acyl-carrier protein] → H2O + trans-octadec-2-enoyl-[acyl-carrier protein] in the cytosol. 3-hydroxyacyl-[acyl-carrier-protein] dehydratase (n-C18:0) (EC 4.2.1.59), no gene assigned.
- H+ + NADH + trans-octadec-2-enoyl-[acyl-carrier protein] → NAD+ + Octadecanoyl-ACP (n-C18:0ACP) in the cytosol. enoyl-[acyl-carrier-protein] reductase (NADH) (n-C18:0) (EC 1.3.1.9), no gene assigned.
- acyl carrier protein + ATP + octadecanoate (n-C18:0) → AMP + Octadecanoyl-ACP (n-C18:0ACP) + Diphosphate in the cytosol. acyl-[acyl-carrier-protein] synthetase  (n-C18:0) (EC 6.2.1.20), no gene assigned.
- acyl carrier protein + ATP + laurate → AMP + Dodecanoyl-ACP (n-C12:0ACP) + Diphosphate in the cytosol. acyl-[acyl-carrier-protein] synthetase  (n-C12:0) (EC 6.2.1.20), no gene assigned.
- H+ + NADH + trans-3-cis-5-dodecenoyl-[acyl-carrier protein] → cis-dodec-5-enoyl-[acyl-carrier protein] (n-C12:1) + NAD+ in the cytosol. enoyl-[acyl-carrier-protein] reductase (NADH) (n-C12:1) (EC 1.3.1.9), no gene assigned.
- H+ + NADH + trans-3-cis-7-myristoleoyl-[acyl-carrier protein] → NAD+ + cis-tetradec-7-enoyl-[acyl-carrier protein] (n-C14:1) in the cytosol. enoyl-[acyl-carrier-protein] reductase (NADH) (n-C14:1) (EC 1.3.1.9), no gene assigned.
- H+ + NADH + trans-3-cis-9-palmitoleoyl-[acyl-carrier protein] → cis-hexadec-9-enoyl-[acyl-carrier protein] (n-C16:1) + NAD+ in the cytosol. enoyl-[acyl-carrier-protein] reductase (NADH) (n-C16:1) (EC 1.3.1.9), no gene assigned.
- H+ + NADH + trans-3-cis-11-vacceoyl-[acyl-carrier protein] → NAD+ + cis-octadec-11-enoyl-[acyl-carrier protein] (n-C18:1) in the cytosol. enoyl-[acyl-carrier-protein] reductase (NADH) (n-C18:1) (EC 1.3.1.9), no gene assigned.
- etha → acetaldehyde + Ammonium in the cytosol. Ethanolamine ammonia-lyase (EC 4.3.1.7), encoded by g.2724.peg.716.
- Acetyl-CoA + D-Glucosamine 1-phosphate → N-Acetyl-D-glucosamine 1-phosphate + CoA + H+ in the cytosol. glucosamine-1-phosphate N-acetyltransferase (EC 2.3.1.157), encoded by 641112.4.peg.1173 or 641112.4.peg.2485.
- N-Acetyl-D-glucosamine 1-phosphate + H+ + UTP → Diphosphate + UDP-N-acetyl-alpha-D-glucosamine(2-) in the cytosol. UDP-N-acetylglucosamine diphosphorylase (EC 2.7.7.23), encoded by 641112.4.peg.1173 or 641112.4.peg.2485.
- UDP-N-acetyl-alpha-D-glucosamine(2-) + Undecaprenyl phosphate → UMP + Undecaprenyl diphospho N-acetyl-glucosamine in the cytosol. UDP-N-acetylglucosamine:undecaprenylphosphate N-acetylglucosamine -1-phosphate transferase (EC 2.7.8.33), encoded by Unknown.
- UDP-N-acetyl-alpha-D-glucosamine(2-) ⇌ UDP-N-acetyl-D-mannosamine in the cytosol. UDP-N-acetylglucosamine 2-epimerase (EC 5.1.3.14), encoded by g.2724.peg.2815 or g.2724.peg.2506.
- UDP-N-acetyl-alpha-D-glucosamine(2-) + Undecaprenyl-diphospho-N-acetylmuramoyl-L-alanyl-D-glutamyl-meso-2,6-diaminopimeloyl-D-alanyl-D-alanine → H+ + Undecaprenyl-diphospho-N-acetylmuramoyl-(N-acetylglucosamine)-L-ala-D-glu-meso-2,6-diaminopimeloyl-D-ala-D-ala + UDP in the cytosol. UDP-N-acetylglucosamine-N-acetylmuramyl-(pentapeptide)pyrophosphoryl-undecaprenol N-acetylglucosamine transferase (EC 2.4.1.227), encoded by g.2724.peg.1353.
- D-Glucose 1-phosphate + H+ + UTP → Diphosphate + UDPglucose in the cytosol. UTP-glucose-1-phosphate uridylyltransferase (irreversible) (EC 2.7.7.9), no gene assigned.
- D-Fructose 6-phosphate + L-glutamine → D-Glucosamine 6-phosphate + L-glutamate(1-) in the cytosol. glutamine-fructose-6-phosphate transaminase (EC 2.6.1.16), encoded by 641112.4.peg.2053 or 641112.4.peg.2258 or 641112.4.peg.2947 or 641112.4.peg.3139 or 641112.4.peg.3217 or 641112.4.peg.3303 or 641112.4.peg.3364.
- D-Glucosamine 1-phosphate ⇌ D-Glucosamine 6-phosphate in the cytosol. phosphoglucosamine mutase (EC 5.4.2.10), encoded by 641112.4.peg.517 or 641112.4.peg.758.
- D-Glutamate ⇌ L-glutamate(1-) in the cytosol. glutamate racemase (EC 5.1.1.3), encoded by g.2724.peg.271.
- GDP + H+ + D-Mannose 1-phosphate → GDP-alpha-D-mannose(2-) + phosphate in the cytosol. mannose-1-phosphate guanylyltransferase (GDP) (EC 2.7.7.22), encoded by g.2724.peg.21 or g.2724.peg.2890 or g.2724.peg.21 or g.2724.peg.2890.
- GDP-alpha-D-mannose(2-) → GDP-4-dehydro-6-deoxy-alpha-D-mannose(2-) + H2O in the cytosol. GDP-D-mannose dehydratase (EC 4.2.1.47), encoded by g.2724.peg.400.
- dTDP-glucose(2-) → dTDP-4-dehydro-6-deoxy-alpha-D-glucose(2-) + H2O in the cytosol. dTDPglucose 4,6-dehydratase (EC 4.2.1.46), encoded by g.2724.peg.165.
- H+ + NADPH + UDP-N-acetyl-3-O-(1-carboxyvinyl)-D-glucosamine → NADP+ + UDP-N-acetylmuramate in the cytosol. UDP-N-acetylenolpyruvoylglucosamine reductase (EC 1.1.1.158), encoded by g.2724.peg.1523.
- L-alanine + ATP + UDP-N-acetylmuramate → ADP + H+ + phosphate + UDP-N-acetylmuramoyl-L-alanine in the cytosol. UDP-N-acetylmuramoyl-L-alanine synthetase (EC 6.3.2.8), encoded by g.2724.peg.1591.
- ATP + D-Glutamate + UDP-N-acetylmuramoyl-L-alanine → ADP + H+ + phosphate + UDP-N-acetylmuramoyl-L-alanyl-D-glutamate in the cytosol. UDP-N-acetylmuramoyl-L-alanyl-D-glutamate synthetase (EC 6.3.2.9), encoded by g.2724.peg.2702.
- meso-2,6-Diaminoheptanedioate + ATP + UDP-N-acetylmuramoyl-L-alanyl-D-glutamate → ADP + H+ + phosphate + UDP-N-acetylmuramoyl-L-alanyl-D-gamma-glutamyl-meso-2,6-diaminopimelate in the cytosol. UDP-N-acetylmuramoyl-L-alanyl-D-glutamyl-meso-2,6-diaminopimelate synthetase (EC 6.3.2.13), encoded by g.2724.peg.1143.
- D-Alanyl-D-alanine + ATP + UDP-N-acetylmuramoyl-L-alanyl-D-gamma-glutamyl-meso-2,6-diaminopimelate → ADP + H+ + phosphate + UDP-N-acetylmuramoyl-L-alanyl-D-glutamyl-meso-2,6-diaminopimeloyl-D-alanyl-D-alanine in the cytosol. UDP-N-acetylmuramoyl-L-alanyl-D-glutamyl-meso-2,6-diaminopimeloyl-D-alanyl-D-alanine synthetase (EC 6.3.2.15), encoded by g.2724.peg.1923.
- Undecaprenyl phosphate + UDP-N-acetylmuramoyl-L-alanyl-D-glutamyl-meso-2,6-diaminopimeloyl-D-alanyl-D-alanine → Undecaprenyl-diphospho-N-acetylmuramoyl-L-alanyl-D-glutamyl-meso-2,6-diaminopimeloyl-D-alanyl-D-alanine + UMP in the cytosol. phospho-N-acetylmuramoyl-pentapeptide-transferase (meso-2,6-diaminopimelate) (EC 2.7.8.13), encoded by g.2724.peg.1120.
- H2O + Undecaprenyl diphosphate → H+ + phosphate + Undecaprenyl phosphate in the cytosol. undecaprenyl-diphosphatase (EC 3.6.1.27), encoded by g.2724.peg.237.
- UDP-D-galactose(2-) → UDP-D-galacto-1,4-furanose in the cytosol. UDPgalactopyranose mutase (EC 5.4.99.9), encoded by g.2724.peg.654.

Genes: g.2724.peg.830, g.2724.peg.1390, g.2724.peg.612, g.2724.peg.2613, g.2724.peg.138, g.2724.peg.1855, g.2724.peg.864, g.2724.peg.18, g.2724.peg.25, Unknown, g.2724.peg.716, 641112.4.peg.1173, 641112.4.peg.2485, 641112.4.peg.2053, 641112.4.peg.2258, 641112.4.peg.2947, 641112.4.peg.3139, 641112.4.peg.3217, 641112.4.peg.3303, 641112.4.peg.3364, g.2724.peg.271, g.2724.peg.400, g.2724.peg.21, g.2724.peg.2890, g.2724.peg.1120, 641112.4.peg.517, 641112.4.peg.758, g.2724.peg.165, g.2724.peg.1143, g.2724.peg.2815, g.2724.peg.2506, g.2724.peg.1353, g.2724.peg.2702, g.2724.peg.1591, g.2724.peg.1523, g.2724.peg.237, g.2724.peg.654, g.2724.peg.1923

Subsystem: Cell Envelope Biosynthesis